Fatty acid degradation - Microbulbifer sp. YPW1
KEGG pathway micy00071
Organism: Microbulbifer sp. YPW1 (Prokaryotes > Bacteria > other Gammaproteobacteria > Microbulbifer)
Genes are placed on KEGG's reference pathway by orthology. The organism may not use every step.
Only part of this genome's gene assignments is listed here.
Class: Metabolism > Lipid metabolism

beta-Oxidation (module M00087, complete in this genome)
1) Palmitoyl-CoA => trans-Hexadec-2-enoyl-CoA. Reaction R01279.
2) trans-Hexadec-2-enoyl-CoA <=> (S)-3-Hydroxyhexadecanoyl-CoA. (S)-3-Hydroxyhexadecanoyl-CoA <=> trans-Hexadec-2-enoyl-CoA + H2O (R04738, EC 4.2.1.17). Catalysed by 3-hydroxyacyl-CoA dehydrogenase / enoyl-CoA hydratase / 3-hydroxybutyryl-CoA epimerase / enoyl-CoA isomerase: fadB (HUW35_14070).
3) (S)-3-Hydroxyhexadecanoyl-CoA <=> 3-Oxopalmitoyl-CoA. (S)-3-Hydroxyhexadecanoyl-CoA + NAD+ <=> 3-Oxopalmitoyl-CoA + NADH + H+ (R04737, EC 1.1.1.35). Catalysed by 3-hydroxyacyl-CoA dehydrogenase / enoyl-CoA hydratase / 3-hydroxybutyryl-CoA epimerase / enoyl-CoA isomerase: fadB.
4) 3-Oxopalmitoyl-CoA <=> Tetradecanoyl-CoA + Acetyl-CoA. Reaction R03991.
5) Tetradecanoyl-CoA => trans-Tetradec-2-enoyl-CoA. Reaction R03990.
6) trans-Tetradec-2-enoyl-CoA <=> (S)-3-Hydroxytetradecanoyl-CoA. (S)-3-Hydroxytetradecanoyl-CoA <=> trans-Tetradec-2-enoyl-CoA + H2O (R04740, EC 4.2.1.17). Catalysed by 3-hydroxyacyl-CoA dehydrogenase / enoyl-CoA hydratase / 3-hydroxybutyryl-CoA epimerase / enoyl-CoA isomerase: fadB.
7) (S)-3-Hydroxytetradecanoyl-CoA <=> 3-Oxotetradecanoyl-CoA. (S)-3-Hydroxytetradecanoyl-CoA + NAD+ <=> 3-Oxotetradecanoyl-CoA + NADH (R04739, EC 1.1.1.35). Catalysed by 3-hydroxyacyl-CoA dehydrogenase / enoyl-CoA hydratase / 3-hydroxybutyryl-CoA epimerase / enoyl-CoA isomerase: fadB.
8) 3-Oxotetradecanoyl-CoA <=> Lauroyl-CoA + Acetyl-CoA. Reaction R03858.
9) Lauroyl-CoA => 2-trans-Dodecenoyl-CoA. Reaction R03857.
10) 2-trans-Dodecenoyl-CoA <=> (S)-3-Hydroxydodecanoyl-CoA. (S)-3-Hydroxydodecanoyl-CoA <=> 2-trans-Dodecenoyl-CoA + H2O (R04170, EC 4.2.1.17). Catalysed by 3-hydroxyacyl-CoA dehydrogenase / enoyl-CoA hydratase / 3-hydroxybutyryl-CoA epimerase / enoyl-CoA isomerase: fadB.
11) (S)-3-Hydroxydodecanoyl-CoA <=> 3-Oxododecanoyl-CoA. (S)-3-Hydroxydodecanoyl-CoA + NAD+ <=> 3-Oxododecanoyl-CoA + NADH + H+ (R04741, EC 1.1.1.35). Catalysed by 3-hydroxyacyl-CoA dehydrogenase / enoyl-CoA hydratase / 3-hydroxybutyryl-CoA epimerase / enoyl-CoA isomerase: fadB.
12) 3-Oxododecanoyl-CoA <=> Decanoyl-CoA + Acetyl-CoA. Reaction R04742.
13) Decanoyl-CoA => trans-Dec-2-enoyl-CoA. Reaction R04754.
14) trans-Dec-2-enoyl-CoA <=> (S)-Hydroxydecanoyl-CoA. (S)-Hydroxydecanoyl-CoA <=> trans-Dec-2-enoyl-CoA + H2O (R04744, EC 4.2.1.17). Catalysed by 3-hydroxyacyl-CoA dehydrogenase / enoyl-CoA hydratase / 3-hydroxybutyryl-CoA epimerase / enoyl-CoA isomerase: fadB.
15) (S)-Hydroxydecanoyl-CoA <=> 3-Oxodecanoyl-CoA. Reaction R04743.
16) 3-Oxodecanoyl-CoA <=> Octanoyl-CoA + Acetyl-CoA. Reaction R03778.
17) Octanoyl-CoA => trans-Oct-2-enoyl-CoA. Reaction R03777.
18) trans-Oct-2-enoyl-CoA <=> (S)-3-Hydroxyoctanoyl-CoA. (S)-3-Hydroxyoctanoyl-CoA <=> trans-Oct-2-enoyl-CoA + H2O (R04746, EC 4.2.1.17). Catalysed by 3-hydroxyacyl-CoA dehydrogenase / enoyl-CoA hydratase / 3-hydroxybutyryl-CoA epimerase / enoyl-CoA isomerase: fadB.
19) (S)-3-Hydroxyoctanoyl-CoA <=> 3-Oxooctanoyl-CoA. (S)-3-Hydroxyoctanoyl-CoA + NAD+ <=> 3-Oxooctanoyl-CoA + NADH + H+ (R04745, EC 1.1.1.35). Catalysed by 3-hydroxyacyl-CoA dehydrogenase / enoyl-CoA hydratase / 3-hydroxybutyryl-CoA epimerase / enoyl-CoA isomerase: fadB.
20) 3-Oxooctanoyl-CoA <=> Hexanoyl-CoA + Acetyl-CoA. Reaction R04747.
21) Hexanoyl-CoA => trans-Hex-2-enoyl-CoA. Reaction R04751.
22) trans-Hex-2-enoyl-CoA <=> (S)-Hydroxyhexanoyl-CoA. (S)-Hydroxyhexanoyl-CoA <=> trans-Hex-2-enoyl-CoA + H2O (R04749, EC 4.2.1.17). Catalysed by 3-hydroxyacyl-CoA dehydrogenase / enoyl-CoA hydratase / 3-hydroxybutyryl-CoA epimerase / enoyl-CoA isomerase: fadB.
23) (S)-Hydroxyhexanoyl-CoA <=> 3-Oxohexanoyl-CoA. (S)-Hydroxyhexanoyl-CoA + NAD+ <=> 3-Oxohexanoyl-CoA + NADH + H+ (R04748, EC 1.1.1.35). Catalysed by 3-hydroxyacyl-CoA dehydrogenase / enoyl-CoA hydratase / 3-hydroxybutyryl-CoA epimerase / enoyl-CoA isomerase: fadB.
24) 3-Oxohexanoyl-CoA <=> Butanoyl-CoA + Acetyl-CoA. Acetyl-CoA + Butanoyl-CoA <=> CoA + 3-Oxohexanoyl-CoA (R01177, EC 2.3.1.9). Catalysed by acetyl-CoA C-acetyltransferase: HUW35_01120.
25) Butanoyl-CoA => Crotonoyl-CoA. Reaction R01175.
26) Crotonoyl-CoA <=> (S)-3-Hydroxybutanoyl-CoA. (S)-3-Hydroxybutanoyl-CoA <=> Crotonoyl-CoA + H2O (R03026, EC 4.2.1.17). Catalysed by 3-hydroxyacyl-CoA dehydrogenase / enoyl-CoA hydratase / 3-hydroxybutyryl-CoA epimerase / enoyl-CoA isomerase: fadB.
27) (S)-3-Hydroxybutanoyl-CoA <=> Acetoacetyl-CoA. (S)-3-Hydroxybutanoyl-CoA + NAD+ <=> Acetoacetyl-CoA + NADH + H+ (R01975, EC 1.1.1.35). Catalysed by 3-hydroxyacyl-CoA dehydrogenase / enoyl-CoA hydratase / 3-hydroxybutyryl-CoA epimerase / enoyl-CoA isomerase: fadB.
28) Acetoacetyl-CoA <=> Acetyl-CoA. 2 Acetyl-CoA <=> CoA + Acetoacetyl-CoA (R00238, EC 2.3.1.9). Catalysed by acetyl-CoA C-acetyltransferase: HUW35_01120.

Further reactions
(S)-3-Hydroxybutanoyl-CoA <=> (R)-3-Hydroxybutanoyl-CoA (R03276, EC 5.1.2.3). Catalysed by 3-hydroxyacyl-CoA dehydrogenase / enoyl-CoA hydratase / 3-hydroxybutyryl-CoA epimerase / enoyl-CoA isomerase: fadB.
cis,cis-3,6-Dodecadienoyl-CoA <=> trans,cis-Lauro-2,6-dienoyl-CoA (R04756, EC 5.3.3.8). Catalysed by 3-hydroxyacyl-CoA dehydrogenase / enoyl-CoA hydratase / 3-hydroxybutyryl-CoA epimerase / enoyl-CoA isomerase: fadB.
Aldehyde <=> Fatty acid. Aldehyde + NAD+ + H2O <=> Fatty acid + NADH + H+ (R00631, EC 1.2.1.3). Catalysed by aldehyde dehydrogenase (NAD+): HUW35_18400.

Modules complete in this genome
beta-Oxidation (M00087)
